adenosine deoxyribonucleotides de novo biosynthesis II in an organism or community that the file does not name
Subsystem of IAI1 (PaulineGHG/aucomana), a genome-scale metabolic model of an organism or community that the file does not name. It holds 4 reactions and 7 genes.

- ADP + a reduced thioredoxin => dADP + an oxidized thioredoxin + H2O in the cytosol. ADP reductase, encoded by (ECIAI1_2312) or (ECIAI1_2772) or (ECIAI1_2313) or (ECIAI1_2771) or (ECIAI1_2893).
- dADP + ATP => dATP + ADP in the cytosol. multifunctional nucleoside diphosphate kinase and apyrimidinic endonuclease and 3'-phosphodiesterase, encoded by ECIAI1_2570.
- formate + ATP + H+ => dATP + H2O + CO2 in the cytosol. anaerobic ribonucleoside-triphosphate reductase, encoded by ECIAI1_4470.
- a reduced NrdH glutaredoxin-like protein + ADP => an oxidized NrdH glutaredoxin-like protein + H2O + dADP in the cytosol. ribonucleoside diphosphate reductase 1, encoded by (ECIAI1_2312) or (ECIAI1_2772) or (ECIAI1_2313) or (ECIAI1_2771) or (ECIAI1_2893).